Glycine, serine, alanine, and threonine metabolism in Lactococcus lactis subsp cremoris SK11
Subsystem of AGORA2 Lactococcus lactis subsp cremoris SK11, a genome-scale metabolic model of Lactococcus lactis subsp cremoris SK11, version 2.01. It holds 10 reactions and 9 genes.
Reactions are grouped by the subsystem they have in other AGORA2 strains.

1. aspartate kinase, irreversible
   L-aspartate + ATP => 4-Phospho-L-aspartate + ADP  (cytoplasm)
   Genes: LACR_RS03750

2. aspartate-semialdehyde dehydrogenase, EC 1.2.1.11
   L-Aspartate 4-semialdehyde + NADP+ + phosphate <=> 4-Phospho-L-aspartate + H+ + NADPH  (cytoplasm)
   Genes: LACR_RS08345

3. homoserine dehydrogenase (NADH), EC 1.1.1.3
   L-homoserine + NAD+ <=> L-Aspartate 4-semialdehyde + H+ + NADH  (cytoplasm)
   Genes: LACR_RS06140

4. homoserine dehydrogenase (NADPH), EC 1.1.1.3
   L-homoserine + NADP+ <=> L-Aspartate 4-semialdehyde + H+ + NADPH  (cytoplasm)
   Genes: LACR_RS06140

5. homoserine kinase, EC 2.7.1.39
   ATP + L-homoserine => ADP + H+ + O-phosphonato-L-homoserine(2-)  (cytoplasm)
   Genes: LACR_RS06145

6. Threonine Synthase, EC 4.2.3.1
   H2O + O-phosphonato-L-homoserine(2-) => phosphate + L-threonine  (cytoplasm)
   Genes: LACR_RS11625

7. 3-Phospho-D-glycerateNAD+ 2-oxidoreductase, EC 1.1.1.95
   3-Phospho-D-glycerate + NAD+ <=> 3-phosphonatooxypyruvate(3-) + H+ + NADH  (cytoplasm)
   Genes: LACR_RS02995

8. Phosphoserine Transaminase, EC 2.6.1.52
   3-phosphonatooxypyruvate(3-) + L-glutamate => 2-Oxoglutarate + O-Phospho-L-serine  (cytoplasm)
   Genes: LACR_RS02990

9. Phosphoserine Phosphatase (L-Serine), EC 3.1.3.3
   H2O + O-Phospho-L-serine => phosphate + L-serine  (cytoplasm)
   Genes: LACR_RS03000

10. Glycine Hydroxymethyltransferase, Reversible, EC 2.1.2.1
   L-serine + 5,6,7,8-Tetrahydrofolate <=> Glycine + H2O + 5,10-Methylenetetrahydrofolate  (cytoplasm)
   Genes: LACR_RS02980